521097.5 (emmamglass/PATHGENN), a genome-scale metabolic model of Capnocytophaga ochracea DSM 7271: subsystems with one or two reactions
The model file names no subsystems; reactions are grouped by the subsystem or pathway that their identifiers have in BiGG, VMH, KEGG or MetaCyc, so a group may be only a fragment of its pathway.
The model names genes by KEGG entries, such as coc:Coch_1503. These are probably homologs, not this organism's own genes.

Biosynthesis of unsaturated fatty acids
- 3-Oxostearoyl-CoA + NADPH + H+ <=> 3-Hydroxystearoyl-CoA + NADP in the cytosol. rxn07573 (EC 1.1.1.-), encoded by coc:Coch_1503 or chh:A0O34_09165 or nmk:CHR53_22240 or asac:ATHSA_1304 or oaq:DZC78_07250 or coc:Coch_1048.

Glycosphingolipid biosynthesis - ganglio series
- GM2 + H2O <=> N-Acetyl-beta-D-galactosamine + GM3 in the cytosol. N-Acetyl-D-galactosaminyl-(N-acetylneuraminyl)-D-galactosyl-D- glucosylceramide N-acetylhexosaminohydrolase (EC 3.2.1.52), encoded by coc:Coch_0201 or gdj:Gdia_1396 or ssut:TL13_1157 or coc:Coch_0063 or ark:D6B99_12610 or coc:Coch_1350 or coc:Coch_1198 or aswu:HUW51_05890.

lactose degradation II
- 3-Ketolactose + H2O <=> beta-D-Glucose + 3-Keto-beta-D-galactose in the cytosol. 3-Ketolactose Hydrolase (EC 3.2.1.23), encoded by coc:Coch_1016 or coc:Coch_0195 or coc:Coch_0590 or alus:STSP2_02529 or coc:Coch_1011 or coc:Coch_1807.

D-Alanine metabolism
- L-Alanine <=> D-Alanine in the cytosol. ALAR (EC 5.1.1.1), encoded by has:Halsa_0353 or coc:Coch_0034.
- ATP + 2 D-Alanine => Ala-Ala + ADP + Phosphate + H+ in the cytosol. ALAALAr (EC 6.3.2.4), encoded by coc:Coch_1370.

superpathway of cytosolic glycolysis (plants), pyruvate dehydrogenase and TCA cycle
- NAD + CoA + 2-Oxoglutarate <=> Succinyl-CoA + NADH + CO2 in the cytosol. 2-Oxoglutarate dehydrogenase complex (EC 1.2.1.M9, 1.2.4.2, 1.8.1.4), encoded by coc:Coch_1738 or coc:Coch_1741 or coc:Coch_2155 or coc:Coch_2179 or coc:Coch_0024.

Butirosin and neomycin biosynthesis
- FMNH2 + NAD <=> FMN + NADH + H+ in the cytosol. FMNH2:NAD+ oxidoreductase (EC 1.5.1.-, 1.5.1.29, 1.5.1.39), encoded by ag:BAE07058.
- NADPH + FMN + H+ <=> NADP + FMNH2 in the cytosol. FMN reductase (EC 1.5.1.-, 1.5.1.29, 1.5.1.38), encoded by ag:BAE07058.

Ascorbate and aldarate metabolism
- L-Ascorbate 6-phosphate + H2O <=> 3-keto-L-gulonate-6-phosphate in the cytosol. L-ascorbate 6-phosphate lactonase (EC 3.1.1.-), encoded by ppsc:EHS13_25365.
- L-Gulonolactone + H2O <=> Gulonate + H+ in the cytosol. L-Gulono-1,4-lactone lactonohydrolase (EC 3.1.1.17, 3.1.1.25), encoded by add:HUW48_06260.

Fatty Acid Degradation
- FAD + Butyryl-CoA <=> Crotonyl-CoA + FADH2 in the cytosol. Butanoyl-CoA:oxygen 2-oxidoreductase (EC 1.3.3.6, 1.3.8.1, 1.3.99.-), encoded by fnu:FN1424 or gaa:HX109_08920.

fatty acid beta-oxidation II (peroxisome)
- O2 + Hexanoyl-CoA => H2O2 + (2E)-Hexenoyl-CoA in the cytosol. Acyl-Coa Oxidase (EC 1.3.3.6), encoded by fnu:FN1424 or gaa:HX109_08920.

molybdenum cofactor biosynthesis
- Molybdate + 5'-O-{[({[(5aR,8R,9aR)-2-amino-4-oxo-6-sulfanyl-7-sulfido-3,5,5a,8,9a,10-hexahydro-4H-pyrano[3,2-g]pteridin-8-yl]methoxy}phosphinato)oxy]phosphinato}adenosine + H+ <=> Mo-molybdopterin + H2O + AMP in the cytosol. Adenylyl-Molybdopterin:Molybdate Molybdate Transferase (Amp-Forming) (EC 2.10.1.1), encoded by aai:AARI_04680 or boc:BG90_4871 or iva:Isova_2221.

Biosynthesis of ansamycins
- ribose-5-phosphate + Aminofructose 6-phosphate <=> Iminoerythrose 4-phosphate + Sedoheptulose7-phosphate in the cytosol. 1-deoxy-1-imino-D-erythrose 4-phosphate synthase (EC 2.2.1.1), encoded by coc:Coch_1576 or coc:Coch_2019.

Carbon fixation in photosynthetic organisms
- D-fructose-6-phosphate + Glyceraldehyde3-phosphate <=> D-Xylulose5-phosphate + D-Erythrose4-phosphate in the cytosol. Transketolase, Putative (EC 2.2.1.1), encoded by coc:Coch_1576 or coc:Coch_2019.
- Glycerone-phosphate + D-Erythrose4-phosphate <=> Sedoheptulose 1,7-bisphosphate in the cytosol. Sedoheptulose 1,7-Bisphosphate D-Glyceraldehyde-3-Phosphate-Lyase (EC 4.1.2.-, 4.1.2.13), encoded by coc:Coch_1087 or coc:Coch_0110.

superpathway of (Kdo)2-lipid A biosynthesis
- D-Ribulose5-phosphate <=> D-Arabinose5-phosphate in the cytosol. D-Arabinose-5-Phosphate Aldose-Ketose-Isomerase (EC 5.3.1.13), encoded by hor:Hore_18910 or coc:Coch_1665.

Polyketide sugar unit biosynthesis
- dTDP-3-oxo-4,6-dideoxy-D-glucose + L-Glutamate <=> dTDP-3-amino-3,4,6-trideoxy-D-glucose + 2-Oxoglutarate in the cytosol. Dtdp-3-Amino-3,4,6-Trideoxy-D-Glucose:2-Oxoglutarate Aminotransferase (EC 2.6.1.-), encoded by ahg:AHOG_15460.

pyruvate fermentation to acetate and lactate I
- NAD + CoA + Pyruvate <=> NADH + CO2 + Acetyl-CoA in the cytosol. Pyruvate Dehydrogenase (EC 1.2.1.-, 1.2.1.M10, 1.2.4.1), encoded by coc:Coch_0062 or coc:Coch_0061 or coc:Coch_2155 or coc:Coch_2179 or coc:Coch_0672.

Inositol phosphate metabolism
- scyllo-Inositol + NADP <=> 2-Inosose + NADPH + H+ in the cytosol. scyllo-inositol:NADP+ oxidoreductase (EC 1.1.1.-, 1.1.1.371), encoded by coc:Coch_1736 or lmoq:LM6179_2937.
- scyllo-Inositol + NAD <=> NADH + H+ + 2-Inosose in the cytosol. Scyllo-Inositol:Nad+ Oxidoreductase (EC 1.1.1.-, 1.1.1.370), encoded by bkw:BkAM31D_22510.

Glyoxylate and dicarboxylate metabolism
- Glycolate + NAD <=> Glyoxalate + NADH + H+ in the cytosol. Glycolate dehydrogenase (NAD) (EC 1.1.1.26, 1.1.1.29, 1.1.99.14), encoded by coc:Coch_1961.
- NAD + Glycine + Tetrahydrofolate <=> NADH + CO2 + NH3 + 5-10-Methylenetetrahydrofolate in the cytosol. Aminomethyltransferase (EC 1.4.4.2, 1.8.1.4, 2.1.2.10), encoded by coc:Coch_2155 or coc:Coch_2179 or coc:Coch_0187.

Styrene degradation
- Acrylamide + H2O => Acrylate + NH3 in the cytosol. Acrylamidase (EC 3.5.1.4), encoded by vei:Veis_0353 or lagg:B0E33_10030 or pcay:FRD00_18200.

Aminobenzoate degradation
- Benzamide + H2O => Benzoate + NH3 in the cytosol. Acylamide aminohydrolase (EC 3.5.1.4), encoded by vei:Veis_0353 or lagg:B0E33_10030 or pcay:FRD00_18200.

Lipoic acid metabolism
- Apoprotein + Octanoyl-ACP <=> Protein N6-(octanoyl)lysine + H+ + ACP in the cytosol. octanoyl-[acp]:protein N6-octanoyltransferase (EC 2.3.1.181), encoded by pah:Poras_1205 or coc:Coch_1701.

Chloroalkane and chloroalkene degradation
- Ethyne + H2O + ATP + H+ + Reducedferredoxin <=> Ethylene + ADP + Phosphate + Oxidizedferredoxin in the cytosol. Reduced Ferredoxin:Acetylene Oxidoreductase (Atp-Hydrolysing) (EC 1.18.6.1), encoded by mvn:Mevan_1152 or rpx:Rpdx1_2420.

Butanoate metabolism
- 4-Hydroxybutanoate + Acetyl-CoA <=> Acetate + 4-Hydroxybutyryl-CoA in the cytosol. RXN-8889 (EC 2.8.3.-), encoded by dti:Desti_1523 or ial:IALB_2182.

Histidine metabolism
- L-Histidine => Urocanate + NH3 in the cytosol. L-Histidine Ammonia-Lyase (Urocanate-Forming) (EC 4.3.1.3), encoded by coc:Coch_1047 or coc:Coch_0449.
- Formamide + L-Glutamate => N-Formimino-L-glutamate + H2O in the cytosol. N-Formimino-L-glutamate formiminohydrolase (EC 3.5.3.8), encoded by fbe:FF125_04955.

Phenylpropanoid biosynthesis
- beta-D-Glucosyl-2-coumarinate + H2O <=> 2-Coumarinate + beta-D-Glucose in the cytosol. Beta-D-Glucosyl-2-Coumarinate Glucohydrolase (EC 3.2.1.21), encoded by coc:Coch_0447 or coc:Coch_1012 or bis:DXK01_002960 or coc:Coch_1132 or salh:HMF8227_00894.
- 5-Hydroxyferuloyl-CoA + S-Adenosyl-L-methionine <=> Sinapoyl-CoA + S-Adenosyl-homocysteine + H+ in the cytosol. S-Adenosyl-L-Methionine:Caffeoyl-Coa 3-O-Methyltransferase (EC 2.1.1.104), encoded by coc:Coch_2051.

N-Glycan biosynthesis
- GDP-mannose + Dolichyl phosphate + H+ <=> Dolichyl phosphate D-mannose + GDP in the cytosol. GDPmannose:dolichyl-phosphate O-beta-D-mannosyltransferase (EC 2.4.1.83), encoded by mag:amb1082 or gpo:GPOL_c11160 or coc:Coch_1831 or fnu:FN1094.

superpathway of seleno-compound metabolism
- O-Acetyl-L-serine + Selenide <=> Selenocysteine + Acetate in the cytosol. O3-Acetyl-L-serine acetate-lyase (adding hydrogen sulfide) (EC 2.5.1.47), encoded by coc:Coch_1822 or pfla:Pflav_073950.

Pentose and glucuronate interconversions
- L-ribulose-5-phosphate <=> D-Xylulose5-phosphate in the cytosol. L-ribulose-5-phosphate 4-epimerase (EC 5.1.3.4), encoded by myr:MYRA21_3191.

Kdo transfer to lipid IVA III (Chlamydia)
- CMP-KDO + kdo2-lipid iva <=> Kdo3-lipid IVA + CMP + H+ in the cytosol. Cmp-3-Deoxy-D-Manno-Oct-2-Ulosonate:(Kdo)2-Lipid Iva 3-Deoxy-D-Manno-Oct-2-Ulosonate Transferase [(2->8) Glycosidic Bond-Forming] (EC 2.4.99.14), encoded by coc:Coch_0689.

Geraniol degradation
- 3-Hydroxy-3-(4-methylpent-3-en-1-yl)glutaryl-CoA <=> 7-Methyl-3-oxo-6-octenoyl-CoA + Acetate in the cytosol. 3-Hydroxy-3-(4-Methylpent-3-En-1-Yl)Glutaryl-Coa Acetate-Lyase (7-Methyl-3-Oxooct-6-Enoyl-Coa-Forming) (EC 4.1.3.26, 4.1.3.4), encoded by caph:CGC49_10530.

Synthesis and degradation of ketone bodies
- HMG-CoA => Acetoacetate + Acetyl-CoA in the cytosol. Hydroxymethylglutaryl Coenzyme A Lyase (EC 4.1.3.4), encoded by caph:CGC49_10530.

enterobacterial common antigen biosynthesis
- Undecaprenylphosphate + UDP-N-acetylglucosamine <=> Undecaprenyl diphospho N-acetyl-glucosamine + UMP in the cytosol. Udp-N-Acetyl-D-Glucosamine:Undecaprenyl-Phosphate N-Acetyl-D-Glucosamine Phosphotransferase (EC 2.7.8.33), encoded by dti:Desti_2538 or capn:CBG49_06125.

beta-Alanine metabolism
- L-Aspartate + H+ => beta-Alanine + CO2 in the cytosol. L-Aspartate 1-Carboxy-Lyase (Beta-Alanine-Forming) (EC 4.1.1.11, 4.1.1.15), encoded by coc:Coch_0106.
- Pantoate + ATP + beta-Alanine => PAN + PPi + AMP + 2 H+ in the cytosol. Pantoate:Beta-Alanine Ligase (Amp-Forming) (EC 6.3.2.1), encoded by coc:Coch_1507.

Tyrosine metabolism
- L-Dopa + O2 => 4-(L-Alanin-3-yl)-2-hydroxy-cis,cis-muconate 6-semialdehyde + H+ in the cytosol. 3,4-Dihydroxy-L-Phenylalanine:Oxygen 4,5-Oxidoreductase (Recyclizing) (EC 1.13.11.-, 1.13.11.29), encoded by mtv:RVBD_0781.
- 3-Fumarylpyruvate + H2O => Pyruvate + H+ + Fumarate in the cytosol. 3-Fumarylpyruvate Fumarylhydrolase (EC 3.7.1.-, 3.7.1.20, 3.7.1.5), encoded by mrub:DEO27_018565.

Biosynthesis of type II polyketide backbone
- 3,5,7,9,11,13,15-Heptaoxo-hexadecanoyl-[acp] <=> 7,9,12-Octaketide intermediate 1 in the cytosol. R09259, encoded by kphy:AOZ06_32105.

Taurine and hypotaurine metabolism
- ATP + Acetate <=> Acetylphosphate + ADP in the cytosol. Acetate Kinase (Ec:2.7.2.1) (EC 2.7.2.15), encoded by coc:Coch_1870 or achr:C2U31_11105.
- Phosphate + Acetyl-CoA <=> CoA + Acetylphosphate in the cytosol. Acetyl-Coa:Phosphate Acetyltransferase (EC 2.3.1.8), encoded by coc:Coch_1871.

cyanate degradation
- H+ + H2CO3 <=> H2O + CO2 in the cytosol. Carbonic acid hydro-lyase (EC 4.2.1.1), encoded by coc:Coch_1138.

C5-Branched dibasic acid metabolism
- Itaconate + ATP + CoA <=> Itaconyl-CoA + ADP + Phosphate in the cytosol. Itaconate--CoA ligase (ADP-forming) (EC 6.2.1.5), encoded by coc:Coch_0060 or coc:Coch_1730.

Arachidonic acid metabolism
- 15(S)-HPETE + 2 GSH => Oxidized glutathione + 15(S)-HETE + H2O in the cytosol. Glutathione: 15-HPETE oxidoreductase (EC 1.11.1.9), encoded by coc:Coch_0238.
- 5(S)-HPETE + 2 GSH => 5-HETE + H2O + Oxidized glutathione in the cytosol. Glutathione: 5-HPETE oxidoreductase (EC 1.11.1.9), encoded by coc:Coch_0238.

Limonene and pinene degradation
- Perillyl alcohol + NAD <=> Perillaldehyde + NADH + H+ in the cytosol. Perillyl-alcohol:NAD+ oxidoreductase (EC 1.1.1.144), encoded by ag:AAC25032.

Caprolactam degradation
- 2-Oxepanone + H2O => 6-Hydroxyhexanoate + H+ in the cytosol. epsilon-Caprolactone lactonohydrolase (EC 3.1.1.-, 3.1.1.17), encoded by add:HUW48_06260.

Fluorobenzoate degradation
- 5-Fluoromuconolactone + H2O <=> F- + 2 H+ + Maleylacetate in the cytosol. 5-fluoromuconolactone lactonohydrolase (EC 3.1.1.45), encoded by thc:TCCBUS3UF1_17280 or lgl:AO203_08880 or rbar:AWN76_001735.
- 4-Fluoromuconolactone + H2O <=> 2 H+ + F- + Maleylacetate in the cytosol. 4-fluoromuconolactone lactonohydrolase (EC 3.1.1.45), encoded by thc:TCCBUS3UF1_17280 or lgl:AO203_08880 or rbar:AWN76_001735.

Sesquiterpenoid and triterpenoid biosynthesis
- Supraene + H2O => 22-Hopanol in the cytosol. squalene mutase (cyclizing) (EC 4.2.1.129), encoded by mare:EJ994_14175.
- Supraene => Diploptene in the cytosol. squalene mutase (cyclizing) (EC 5.4.99.17), encoded by mare:EJ994_14175.

L-lysine biosynthesis I
- Pyruvate + L-Aspartate4-semialdehyde => Dihydrodipicolinate + 2 H2O + H+ in the cytosol. L-Aspartate-4-Semialdehyde Hydro-Lyase (Adding Pyruvate And Cyclizing) (EC 4.2.1.52), no gene assigned.

nitrogen fixation II (flavodoxin)
- 6 Reduced-flavodoxins + H2O + ATP + 7 H+ + N2 <=> 6 Oxidized-flavodoxins + ADP + Phosphate + 2 NH3 in the cytosol. Reduced Flavodoxin:Dinitrogen Oxidoreductase (Atp-Hydrolysing) (EC 1.19.6.1), no gene assigned.

L-proline biosynthesis II (from arginine)
- H2O + 2 H+ + Citrulline <=> CO2 + NH3 + Ornithine in the cytosol. Citrullinase (EC 3.5.1.20), no gene assigned.

pyoverdine I biosynthesis
- L-2,4-Diaminobutyrate + 2 N5-formyl-N5-hydroxy-L-ornithine + 11 ATP + L-Glutamate + L-Lysine + L-Arginine + 2 L-Serine + L-Tyrosine + 2 L-Threonine <=> ferribactin + H2O + 11 PPi + 11 AMP + 22 H+ in the cytosol. rxn42091_c, no gene assigned.
- 2 N5-formyl-N5-hydroxy-L-ornithine + L-Glutamate + L-Lysine + L-Arginine + 2 L-Serine + L-Tyrosine + 2 L-Threonine + L-2,4-Diaminobutyrate <=> ferribactin + 12 H2O in the cytosol. RXN-11126, no gene assigned.

assimilatory sulfate reduction II
- 6 Oxidized-ferredoxins + 3 H2O + H2S <=> 6 Reduced-ferredoxins + 6 H+ + Sulfite in the cytosol. SULFITE-REDUCTASE-FERREDOXIN-RXN (EC 1.8.7.1), no gene assigned.

Valine, leucine and isoleucine biosynthesis
- Pyruvate + H+ + 2-Oxobutyrate <=> CO2 + 2-Aceto-2-hydroxybutanoate in the cytosol. Pyruvate:2-Oxobutanoate Acetaldehydetransferase (Decarboxylating) (EC 2.2.1.6), no gene assigned.

iron reduction and absorption
- 2 Fe2+ [extracellular] <=> 2 Fe2+ [cytosol]. RXN-9458.ce, no gene assigned.

L-methionine biosynthesis IV (archaea)
- 3 H+ + H2S + L-Aspartate4-semialdehyde + 2 Reduced-ferredoxins <=> H2O + Homocysteine + 2 Oxidized-ferredoxins in the cytosol. rxn41427_c (EC 2.8.1.m), no gene assigned.

nitrate reduction V (assimilatory)
- 4 H+ + Nitrite + 3 NADH-P-OR-NOP <=> 2 H2O + NH3 + 3 NAD(P)+ in the cytosol. Nitrite reductase (NAD(P)H) (EC 1.7.1.4), no gene assigned.